One subsystem of KBase model GCF_000024345.1, a genome-scale metabolic model of Kribbella flavida DSM 17836: 9 reactions and 12 genes.
The model file names no subsystems; reactions are grouped by the subsystem or pathway that their identifiers have in BiGG, VMH, KEGG or MetaCyc, so a group may be only a fragment of its pathway.

reaction | equation | compartment | EC | gene rule | PMID
D-xylose aldose-ketose-isomerase | Xylose <=> D-Lyxulose | cytosol | 5.3.1.5 | KFLA_RS21220 and KFLA_RS20985 | -
ATP:D-xylulose 5-phosphotransferase | ATP + D-Lyxulose <=> ADP + H+ + D-Xylulose5-phosphate | cytosol | 2.7.1.17 | KFLA_RS06725 and KFLA_RS33015 | -
UTP:alpha-D-glucose-1-phosphate uridylyltransferase | UTP + Glucose-1-phosphate <=> PPi + UDP-glucose | cytosol | 2.7.7.9 | KFLA_RS28625 | -
D-Galacturonate aldose-ketose-isomerase | D-Galacturonate <=> D-Tagaturonate | cytosol | 5.3.1.12 | KFLA_RS13630 | -
2,5-dioxopentanoate:NADP+ 5-oxidoreductase | H2O + NADP + 2,5-Dioxopentanoate => NADPH + 2-Oxoglutarate + 2 H+ | cytosol | 1.2.1.26, 1.2.1.3 | KFLA_RS32950 | -
ATP:L-xylulose 1-phosphotransferase | ATP + L-Lyxulose <=> ADP + H+ + L-Xylulose 1-phosphate | cytosol | 2.7.1.5 | KFLA_RS01295 | -
D-Mannonate:NAD+ 5-oxidoreductase | NAD + D-Mannonate <=> NADH + H+ + D-Fructuronate | cytosol | 1.1.1.57 | KFLA_RS05865 and KFLA_RS13640 | -
D-glucuronate aldose-ketose-isomerase | Glucuronate <=> D-Fructuronate | cytosol | 5.3.1.12 | KFLA_RS13630 | -
L-Arabitol:NADP+ 1-oxidoreductase | NADP + L-Lyxitol <=> NADPH + H+ + L-Arabinose | cytosol | 1.1.1.21 | KFLA_RS33490 and KFLA_RS23245 | -

Subsystem: Pentose and glucuronate interconversions